Cardiolipin Biosynthesis CL(12:0/14:0/14:1(11Z)/26:1(11Z)) (PW006145)

Organism: Saccharomyces cerevisiae S288C
Source: YMDB

Reactions of these enzymes among the pathway's metabolites:
1. PA(12:0/14:0) + Hydrogen Ion + Cytidine triphosphate => Pyrophosphate + CDP-DG(12:0/14:0); enzyme: Phosphatidate cytidylyltransferase (CDS1), Phosphatidate cytidylyltransferase, mitochondrial (TAM41)
2. CDP-DG(12:0/14:0) + Glycerol 3-phosphate => PGP(16:0/16:0) + Hydrogen Ion + Cytidine monophosphate; enzyme: CDP-diacylglycerol--glycerol-3-phosphate 3-phosphatidyltransferase (PGS1)
3. PGP(16:0/16:0) + water => phosphate + PG(16:0/16:0); enzyme: Phosphatidylglycerophosphatase GEP4, mitochondrial (GEP4)
4. PG(16:0/16:0) + CDP-DG(14:1(11Z)/26:1(11Z)) => Cytidine monophosphate + Hydrogen Ion + CL(12:0/14:0/14:1(11Z)/26:1(11Z)); enzyme: Cardiolipin synthase (CRD1)
5. CL(12:0/14:0/14:1(11Z)/26:1(11Z)) => 1-MLCL(0:0/16:0/16:0/16:0); enzyme: Cld1p (N1P9W4)
6. 2-MLCL(16:0/16:0/16:0/0:0) => CL(12:0/14:0/14:1(11Z)/26:1(11Z)); enzyme: Taz1p (N1NWI7)

Proteins:
Probable 1-acyl-sn-glycerol-3-phosphate acyltransferase (SLC1, YDL052C, P33333); Glycerol-3-phosphate O-acyltransferase 1 (GPT1, YBL011W, P32784); Glycerol-3-phosphate O-acyltransferase 2 (GPT2, YKR067W, P36148); Lysophospholipid acyltransferase (ALE1, YOR175C, Q08548); CDP-diacylglycerol--glycerol-3-phosphate 3-phosphatidyltransferase (PGS1, YCL004W, P25578); Phosphatidate cytidylyltransferase (CDS1, YBR029C, P38221); Cardiolipin synthase (CRD1, YDL142C, Q07560); Lipase 5 (TGL5, YOR081C, Q12043); Lipase 4 (TGL4, YKR089C, P36165); Phosphatidylglycerophosphatase GEP4, mitochondrial (GEP4, YHR100C, P38812); Taz1p (N1NWI7); Cld1p (N1P9W4); Mitochondrial distribution and morphology protein 35 (MDM35, YKL053C-A, O60200); Mitochondrial distribution and morphology protein 10 (MDM10, YAL010C, P18409); Maintenance of mitochondrial morphology protein 1 (MMM1, YLL006W, P41800); Mitochondrial distribution and morphology protein 34 (MDM34, YGL219C, P53083); Phosphatidate cytidylyltransferase, mitochondrial (TAM41, YGR046W, P53230); Protein UPS1, mitochondrial (UPS1, YLR193C, Q05776); Lysophosphatidic acid:oleoyl-CoA acyltransferase 1 (LOA1, YPR139C, Q06508); Mitochondrial distribution and morphology protein 12 (MDM12, YOL009C, Q92328)

Metabolites:
Coenzyme A; Glycerol 3-phosphate; Pyrophosphate; LPA(16:0/0:0); Cytidine triphosphate; Palmityl-CoA; Dihydroxyacetone phosphate; Cytidine monophosphate; NADPH; NADP; hexadec-2-enoyl-CoA; palmitoyl-CoA; hydron; water; phosphate; PA(16:0/16:1(9Z)); CL(12:0/14:0/14:1(11Z)/26:1(11Z)); 1-MLCL(0:0/16:0/16:0/16:0); 2-MLCL(16:0/16:0/16:0/0:0); CDP-DG(12:0/14:0); CDP-DG(14:1(11Z)/26:1(11Z)); PA(12:0/14:0); PGP(16:0/16:0); PG(16:0/16:0); Glycerone phosphate